AGORA 1.03 Filifactor alocis ATCC 35896: Transport, extracellular
Organism: Filifactor alocis ATCC 35896
127 reactions and 41 genes.

- 1,2-Diacyl-sn-glycerol (dioctadecanoyl, n-C18:0) [extracellular space] => 1,2-Diacyl-sn-glycerol (dioctadecanoyl, n-C18:0) [cytosol]. 1,2 diacylglycerol transport (extracellular to cytoplasm, n-C18:0), no gene assigned.
- 1,5-Diaminopentane [cytosol] => 1,5-Diaminopentane [extracellular space]. 1,5-Diaminopentane (cadaverine) export, no gene assigned.
- 2-Demethylmenaquinone 8 [extracellular space] + ATP [cytosol] + Water [cytosol] => 2-Demethylmenaquinone 8 [cytosol] + ADP [cytosol] + proton [cytosol] + hydrogenphosphate [cytosol]. 2-Demethylmenaquinone 8 uptake via ABC transporter, no gene assigned.
- 2-Oxobutanoate [extracellular space] + proton [extracellular space] <=> 2-Oxobutanoate [cytosol] + proton [cytosol]. 2-Oxobutanoate transport via proton symport, reversible, no gene assigned.
- 3-methyl-2-oxopentanoate [extracellular space] + proton [extracellular space] <=> 3-methyl-2-oxopentanoate [cytosol] + proton [cytosol]. 3-Methyl-2-oxopentanoate transport via proton symport reversible, no gene assigned.
- acetaldehyde [extracellular space] <=> acetaldehyde [cytosol]. Acetaldehyde Reversible Transport, no gene assigned.
- acetate [extracellular space] + proton [extracellular space] <=> acetate [cytosol] + proton [cytosol]. Acetate Reversible Transport via Proton Symport, no gene assigned.
- Adenine [extracellular space] + proton [extracellular space] <=> Adenine [cytosol] + proton [cytosol]. adenine transport in via proton symport, reversible, no gene assigned.
- L-alanyl-L-aspartate [extracellular space] + ATP [cytosol] + Water [cytosol] => ADP [cytosol] + L-alanyl-L-aspartate [cytosol] + proton [cytosol] + hydrogenphosphate [cytosol]. L-alanyl-L-aspartate transport via ABC system, encoded by g.26890.CDS.1114 or g.26890.CDS.1299 or g.26890.CDS.1218 or g.26890.CDS.993.
- L-alanyl-L-glutamine [extracellular space] + ATP [cytosol] + Water [cytosol] => ADP [cytosol] + L-alanyl-L-glutamine [cytosol] + proton [cytosol] + hydrogenphosphate [cytosol]. L-alanyl-L-glutamine transport via ABC system, encoded by g.26890.CDS.1114 or g.26890.CDS.1299 or g.26890.CDS.1218 or g.26890.CDS.993.
- L-alanyl-L-glutamate [extracellular space] + ATP [cytosol] + Water [cytosol] => ADP [cytosol] + L-alanyl-L-glutamate [cytosol] + proton [cytosol] + hydrogenphosphate [cytosol]. L-alanyl-L-glutamate transport via ABC system, encoded by g.26890.CDS.1114 or g.26890.CDS.1299 or g.26890.CDS.1218 or g.26890.CDS.993.
- L-alanylglycine [extracellular space] + ATP [cytosol] + Water [cytosol] => ADP [cytosol] + L-alanylglycine [cytosol] + proton [cytosol] + hydrogenphosphate [cytosol]. L-alanylglycine transport via ABC system, encoded by g.26890.CDS.1114 or g.26890.CDS.1299 or g.26890.CDS.1218 or g.26890.CDS.993.
- L-alanyl-L-histidine [extracellular space] + ATP [cytosol] + Water [cytosol] => ADP [cytosol] + L-alanyl-L-histidine [cytosol] + proton [cytosol] + hydrogenphosphate [cytosol]. L-alanyl-L-histidine transport via ABC system, encoded by g.26890.CDS.1114 or g.26890.CDS.1299 or g.26890.CDS.1218 or g.26890.CDS.993.
- L-alanyl-L-leucine [extracellular space] + ATP [cytosol] + Water [cytosol] => ADP [cytosol] + L-alanyl-L-leucine [cytosol] + proton [cytosol] + hydrogenphosphate [cytosol]. L-alanyl-L-leucine transport via ABC system, encoded by g.26890.CDS.1114 or g.26890.CDS.1299 or g.26890.CDS.1218 or g.26890.CDS.993.
- L-alanyl-L-threonine [extracellular space] + ATP [cytosol] + Water [cytosol] => ADP [cytosol] + L-alanyl-L-threonine [cytosol] + proton [cytosol] + hydrogenphosphate [cytosol]. L-alanyl-L-threonine transport via ABC system, encoded by g.26890.CDS.1114 or g.26890.CDS.1299 or g.26890.CDS.1218 or g.26890.CDS.993.
- L-alanine [extracellular space] + proton [extracellular space] <=> L-alanine [cytosol] + proton [cytosol]. L-Alanine Reversible Transport via Proton Symport, no gene assigned.
- L-argininium(1+) [extracellular space] + proton [extracellular space] => L-argininium(1+) [cytosol] + proton [cytosol]. L arginine transport in via proton symport, encoded by unknown gene.
- L-asparagine [extracellular space] + proton [extracellular space] <=> L-asparagine [cytosol] + proton [cytosol]. L-asparagine reversible transport via proton symport, no gene assigned.
- L-aspartate(1-) [extracellular space] + proton [extracellular space] <=> L-aspartate(1-) [cytosol] + proton [cytosol]. L-aspartate reversible transport via proton symport, no gene assigned.
- ATP [cytosol] + Biotin [extracellular space] + Water [cytosol] => ADP [cytosol] + Biotin [cytosol] + proton [cytosol] + hydrogenphosphate [cytosol]. Biotin transport via ABC system, encoded by g.26890.CDS.602 or g.26890.CDS.222.
- ATP [cytosol] + butanesulfonate [extracellular space] + Water [cytosol] => ADP [cytosol] + butanesulfonate [cytosol] + proton [cytosol] + hydrogenphosphate [cytosol]. butanesulfonate transport via ABC system, encoded by unknown genes and g.26890.CDS.1155.
- butyrate [extracellular space] + proton [extracellular space] <=> butyrate [cytosol] + proton [cytosol]. Butyrate Transport via Proton Symport, Reversible, no gene assigned.
- calcium(2+) [extracellular space] + proton [cytosol] => calcium(2+) [cytosol] + proton [extracellular space]. Calcium transport via proton antiport, irreversible, encoded by unknown gene.
- ATP [cytosol] + Cadmium [cytosol] + Water [cytosol] => ADP [cytosol] + Cadmium [extracellular space] + proton [cytosol] + hydrogenphosphate [cytosol]. cadmium transport out via ABC system (EC 3.6.3.3, 3.6.3.46), encoded by g.26890.CDS.370 or g.26890.CDS.409.
- ATP [cytosol] + L-cysteinylglycine [extracellular space] + Water [cytosol] => ADP [cytosol] + L-cysteinylglycine [cytosol] + proton [cytosol] + hydrogenphosphate [cytosol]. L-cysteinylglycine transport via ABC system, encoded by g.26890.CDS.1114 or g.26890.CDS.1299 or g.26890.CDS.1218 or g.26890.CDS.993.
- carbon dioxide [extracellular space] <=> carbon dioxide [cytosol]. CO2 Transporter via Diffusion, encoded by unknown gene.
- Co2+ [cytosol] <=> Co2+ [extracellular space]. cobalt transport in/out via permease (no H+), encoded by unknown gene.
- chromate [cytosol] + proton [extracellular space] <=> chromate [extracellular space] + proton [cytosol]. chromate transport out via proton antiport, encoded by g.26890.CDS.815 or g.26890.CDS.859.
- cytosine [extracellular space] + proton [extracellular space] <=> cytosine [cytosol] + proton [cytosol]. cytosine transport inout via proton symporter, no gene assigned.
- L-cysteine [extracellular space] + proton [extracellular space] <=> L-cysteine [cytosol] + proton [cytosol]. L-cysteine reversible transport via proton symport, no gene assigned.
- Cytidine [extracellular space] + proton [extracellular space] <=> Cytidine [cytosol] + proton [cytosol]. Cytidine Transport in via Proton Symport, Reversible, no gene assigned.
- 2-deoxyadenosine [extracellular space] + proton [extracellular space] <=> 2-deoxyadenosine [cytosol] + proton [cytosol]. deoxyadenosine transport in via proton symport reversible, no gene assigned.
- meso-2,6-Diaminoheptanedioate [extracellular space] + ATP [cytosol] + Water [cytosol] => meso-2,6-Diaminoheptanedioate [cytosol] + ADP [cytosol] + proton [cytosol] + hydrogenphosphate [cytosol]. M-diaminopimelic acid ABC transport, encoded by unknown gene.
- Deoxycytidine [extracellular space] + proton [extracellular space] <=> Deoxycytidine [cytosol] + proton [cytosol]. deoxycytidine transport in via proton symport reversible, no gene assigned.
- Deoxyguanosine [extracellular space] + proton [extracellular space] <=> Deoxyguanosine [cytosol] + proton [cytosol]. Deoxyguanosine transport via proton symport reversible, no gene assigned.
- ATP [cytosol] + 2-deoxy-D-ribose [extracellular space] + Water [cytosol] => ADP [cytosol] + 2-deoxy-D-ribose [cytosol] + proton [cytosol] + hydrogenphosphate [cytosol]. Deoxyribose transport via ABC system, encoded by g.26890.CDS.52 and g.26890.CDS.674 and g.26890.CDS.323 and g.26890.CDS.584.
- ATP [cytosol] + ethanesulfonate [extracellular space] + Water [cytosol] => ADP [cytosol] + ethanesulfonate [cytosol] + proton [cytosol] + hydrogenphosphate [cytosol]. ethanesulfonate transport via ABC system, encoded by unknown genes and g.26890.CDS.1155.
- ATP [cytosol] + Fe2+ [extracellular space] + Water [cytosol] => ADP [cytosol] + Fe2+ [cytosol] + proton [cytosol] + hydrogenphosphate [cytosol]. iron (II) transport via ABC system, encoded by g.26890.CDS.1340.
- 2 Fe2+ + proton + Nicotinamide adenine dinucleotide <=> 2 Fe3+ + Nicotinamide adenine dinucleotide - reduced in the cytosol. Fe2 NAD oxidoreductase, encoded by g.26890.CDS.73.
- ATP [cytosol] + Fe3+ [extracellular space] + Water [cytosol] => ADP [cytosol] + Fe3+ [cytosol] + proton [cytosol] + hydrogenphosphate [cytosol]. iron (III) transport via ABC system (EC 3.6.3.30), encoded by unknown gene.
- Folate [extracellular space] + proton [extracellular space] <=> Folate [cytosol] + proton [cytosol]. Folate transport via proton simport, encoded by unknown gene.
- Formate [extracellular space] + proton [extracellular space] <=> Formate [cytosol] + proton [cytosol]. formate transport in via proton symport, encoded by g.26890.CDS.1266.
- Fumarate [extracellular space] + proton [extracellular space] <=> Fumarate [cytosol] + proton [cytosol]. fumarate reversible transport via symport, encoded by g.26890.CDS.1625.
- L-glutamine [extracellular space] + proton [extracellular space] <=> L-glutamine [cytosol] + proton [cytosol]. L-glutamine reversible transport via proton symport, no gene assigned.
- L-glutamate(1-) [extracellular space] + proton [extracellular space] <=> L-glutamate(1-) [cytosol] + proton [cytosol]. L-glutamate transport via proton symport, reversible, no gene assigned.
- ATP [cytosol] + Glycyl-L-asparagine [extracellular space] + Water [cytosol] => ADP [cytosol] + Glycyl-L-asparagine [cytosol] + proton [cytosol] + hydrogenphosphate [cytosol]. Glycyl-L-asparagine transport via ABC system, encoded by g.26890.CDS.1114 or g.26890.CDS.1299 or g.26890.CDS.1218 or g.26890.CDS.993.
- ATP [cytosol] + Glycyl-L-aspartate [extracellular space] + Water [cytosol] => ADP [cytosol] + Glycyl-L-aspartate [cytosol] + proton [cytosol] + hydrogenphosphate [cytosol]. Glycyl-L-aspartate transport via ABC system, encoded by g.26890.CDS.1114 or g.26890.CDS.1299 or g.26890.CDS.1218 or g.26890.CDS.993.
- ATP [cytosol] + Gly-Cys [extracellular space] + Water [cytosol] => ADP [cytosol] + Gly-Cys [cytosol] + proton [cytosol] + hydrogenphosphate [cytosol]. Gly-Cys ABC transporter, encoded by g.26890.CDS.1114 or g.26890.CDS.1299 or g.26890.CDS.1218 or g.26890.CDS.993.
- Glycerol [cytosol] <=> Glycerol [extracellular space]. Glycerol Transport via Channel, no gene assigned.
- ATP [cytosol] + Glycyl-L-glutamine [extracellular space] + Water [cytosol] => ADP [cytosol] + Glycyl-L-glutamine [cytosol] + proton [cytosol] + hydrogenphosphate [cytosol]. Glycyl-L-glutamine transport via ABC system, encoded by g.26890.CDS.1114 or g.26890.CDS.1299 or g.26890.CDS.1218 or g.26890.CDS.993.
- ATP [cytosol] + Glycyl-L-glutamate [extracellular space] + Water [cytosol] => ADP [cytosol] + Glycyl-L-glutamate [cytosol] + proton [cytosol] + hydrogenphosphate [cytosol]. Glycyl-L-glutamate transport via ABC system, encoded by g.26890.CDS.1114 or g.26890.CDS.1299 or g.26890.CDS.1218 or g.26890.CDS.993.
- Glycylleucine [extracellular space] + proton [extracellular space] => Glycylleucine [cytosol] + proton [cytosol]. Transport of Glycylleucine by the Apical Pept1 Amino Acid Transporters, encoded by g.26890.CDS.1114 or g.26890.CDS.1299 or g.26890.CDS.1218 or g.26890.CDS.993.
- ATP [cytosol] + Glycyl-L-methionine [extracellular space] + Water [cytosol] => ADP [cytosol] + Glycyl-L-methionine [cytosol] + proton [cytosol] + hydrogenphosphate [cytosol]. Glycyl-L-methionine transport via ABC system, encoded by g.26890.CDS.1114 or g.26890.CDS.1299 or g.26890.CDS.1218 or g.26890.CDS.993.
- ATP [cytosol] + Glycylphenylalanine [extracellular space] + Water [cytosol] => ADP [cytosol] + Glycylphenylalanine [cytosol] + proton [cytosol] + hydrogenphosphate [cytosol]. Glycyl-L-phenylalanine transport via ABC system, encoded by g.26890.CDS.1114 or g.26890.CDS.1299 or g.26890.CDS.1218 or g.26890.CDS.993.
- ATP [cytosol] + Glycylproline [extracellular space] + Water [cytosol] => ADP [cytosol] + Glycylproline [cytosol] + proton [cytosol] + hydrogenphosphate [cytosol]. Glycyl-L-proline transport via ABC system, encoded by g.26890.CDS.1114 or g.26890.CDS.1299 or g.26890.CDS.1218 or g.26890.CDS.993.
- ATP [cytosol] + Glycyl-L-tyrosine [extracellular space] + Water [cytosol] => ADP [cytosol] + Glycyl-L-tyrosine [cytosol] + proton [cytosol] + hydrogenphosphate [cytosol]. Glycyl-L-tyrosine transport via ABC system, encoded by g.26890.CDS.1114 or g.26890.CDS.1299 or g.26890.CDS.1218 or g.26890.CDS.993.
- Glycine [extracellular space] + proton [extracellular space] <=> Glycine [cytosol] + proton [cytosol]. Glycine Reversible Transport via Proton Symport, no gene assigned.
- Guanine [extracellular space] <=> Guanine [cytosol]. Transport of Guanine, no gene assigned.
- Guanine [extracellular space] + proton [extracellular space] => Guanine [cytosol] + proton [cytosol]. guanine transport in via proton symport, no gene assigned.
- Water [extracellular space] <=> Water [cytosol]. H2O Transport via Diffusion, encoded by unknown gene.
- Hydrogen sulfide [extracellular space] <=> Hydrogen sulfide [cytosol]. h2s transport (diffusion), no gene assigned.
- Hydrogen [cytosol] <=> Hydrogen [extracellular space]. hydrogen transport, no gene assigned.
- ATP [cytosol] + Water [cytosol] + Protoheme [extracellular space] => ADP [cytosol] + proton [cytosol] + Protoheme [cytosol] + hydrogenphosphate [cytosol]. Heme transport via ABC system (EC 3.6.3.41), encoded by unknown gene.
- ATP [cytosol] + Water [cytosol] + hexanesulfonate [extracellular space] => ADP [cytosol] + proton [cytosol] + hexanesulfonate [cytosol] + hydrogenphosphate [cytosol]. hexanesulfonate transport via ABC system, encoded by unknown genes and g.26890.CDS.1155.
- ATP [cytosol] + Water [cytosol] + Hg2+ [cytosol] => ADP [cytosol] + proton [cytosol] + Hg2+ [extracellular space] + hydrogenphosphate [cytosol]. Mercury (Hg+2) ABC transporter, encoded by g.26890.CDS.409 or g.26890.CDS.370.
- proton [extracellular space] + L-histidine [extracellular space] <=> proton [cytosol] + L-histidine [cytosol]. L-histidine reversible transport via proton symport, no gene assigned.
- Hypoxanthine [extracellular space] => Hypoxanthine [cytosol]. Hypoxanthine transport irreversible, encoded by g.26890.CDS.1498.
- proton [extracellular space] + L-isoleucine [extracellular space] <=> proton [cytosol] + L-isoleucine [cytosol]. L-isoleucine reversible transport via proton symport, encoded by unknown gene.
- ATP [cytosol] + Water [cytosol] + Isethionic acid [extracellular space] => ADP [cytosol] + proton [cytosol] + Isethionic acid [cytosol] + hydrogenphosphate [cytosol]. isethionate transport via ABC system, encoded by g.26890.CDS.1155 and unknown genes.
- proton [extracellular space] + potassium [cytosol] <=> proton [cytosol] + potassium [extracellular space]. potassium proton antiporter, encoded by g.26890.CDS.1108 or g.26890.CDS.1670.
- L-cysteate(1-) [extracellular space] + ATP [cytosol] + Water [cytosol] => L-cysteate(1-) [cytosol] + ADP [cytosol] + proton [cytosol] + hydrogenphosphate [cytosol]. L-cysteate transport via ABC system, encoded by g.26890.CDS.1155 and unknown genes.
- proton [extracellular space] + L-leucine [extracellular space] <=> proton [cytosol] + L-leucine [cytosol]. L-leucine reversible transport via proton symport, no gene assigned.
- ATP [cytosol] + Water [cytosol] + L-lysinium(1+) [extracellular space] => ADP [cytosol] + proton [cytosol] + L-lysinium(1+) [cytosol] + hydrogenphosphate [cytosol]. L-lysine transport via ABC system (EC 3.6.3.21), encoded by unknown gene.
- proton [extracellular space] + L-lysinium(1+) [extracellular space] <=> proton [cytosol] + L-lysinium(1+) [cytosol]. L-lysine reversible transport via proton symport, no gene assigned.
- ATP [cytosol] + Water [cytosol] + L-methionyl-L-alanine [extracellular space] => ADP [cytosol] + proton [cytosol] + L-methionyl-L-alanine [cytosol] + hydrogenphosphate [cytosol]. L-methionyl-L-alanine transport via ABC system, encoded by g.26890.CDS.1114 or g.26890.CDS.1299 or g.26890.CDS.1218 or g.26890.CDS.993.
- ATP [cytosol] + Water [cytosol] + D-Methionine [extracellular space] => ADP [cytosol] + proton [cytosol] + D-Methionine [cytosol] + hydrogenphosphate [cytosol]. D-methionine transport via ABC system, encoded by g.26890.CDS.486 and g.26890.CDS.315 and unknown gene.
- ATP [cytosol] + Water [cytosol] + L-Methionine Sulfoxide [extracellular space] => ADP [cytosol] + proton [cytosol] + L-Methionine Sulfoxide [cytosol] + hydrogenphosphate [cytosol]. L-methionine S-oxide transport via ABC system, encoded by unknown gene and g.26890.CDS.315 and g.26890.CDS.486.
- L-Methionine Sulfoxide + Reduced thioredoxin <=> Water + L-methionine + Oxidized thioredoxin in the cytosol. L-methionine-S-oxide reductase, reversible, encoded by g.26890.CDS.1129 or g.26890.CDS.1560.
- proton [extracellular space] + L-methionine [extracellular space] <=> proton [cytosol] + L-methionine [cytosol]. L-methionine reversible transport via proton symport, no gene assigned.
- ATP [cytosol] + Water [cytosol] + L-methionine-R-sulfoxide [extracellular space] => ADP [cytosol] + proton [cytosol] + L-methionine-R-sulfoxide [cytosol] + hydrogenphosphate [cytosol]. L-methionine R-oxide transport via ABC system, encoded by g.26890.CDS.315 and g.26890.CDS.486 and unknown gene.
- ATP [cytosol] + Water [cytosol] + L-methionine [extracellular space] => ADP [cytosol] + proton [cytosol] + L-methionine [cytosol] + hydrogenphosphate [cytosol]. L-methionine transport via ABC system, encoded by unknown gene and g.26890.CDS.315 and g.26890.CDS.486.
- ATP [cytosol] + Water [cytosol] + magnesium [extracellular space] => ADP [cytosol] + proton [cytosol] + magnesium [cytosol] + hydrogenphosphate [cytosol]. magnesium transport via ABC system (EC 3.6.3.2), encoded by unknown gene.
- Menaquinone 8 [cytosol] <=> Menaquinone 8 [extracellular space]. Menaquinone Secretion/ Uptake (Menaquinone 8), no gene assigned.
- ATP [cytosol] + Water [cytosol] + Mn2+ [extracellular space] => ADP [cytosol] + proton [cytosol] + Mn2+ [cytosol] + hydrogenphosphate [cytosol]. manganese transport via ABC system (EC 3.6.3.35), encoded by g.26890.CDS.1631 and g.26890.CDS.1576 and g.26890.CDS.1804 and g.26890.CDS.1436.
- ATP [cytosol] + Water [cytosol] + 3-(n-Morpholino)Propanesulfonic Acid [extracellular space] => ADP [cytosol] + proton [cytosol] + 3-(n-Morpholino)Propanesulfonic Acid [cytosol] + hydrogenphosphate [cytosol]. MOPS transport via ABC system, encoded by unknown genes and g.26890.CDS.1155.
- ATP [cytosol] + Water [cytosol] + methanesulfonate [extracellular space] => ADP [cytosol] + proton [cytosol] + methanesulfonate [cytosol] + hydrogenphosphate [cytosol]. methanesulfonate transport via ABC system (periplasm), encoded by unknown genes and g.26890.CDS.1155.
- proton [cytosol] + Nicotinate [cytosol] <=> proton [extracellular space] + Nicotinate [extracellular space]. Nicotinic acid transport by proton symport reversible, no gene assigned.
- proton [extracellular space] + Sodium [cytosol] <=> proton [cytosol] + Sodium [extracellular space]. Sodium Proton Antiporter (H:Na Is 1:1), encoded by g.26890.CDS.503 or (g.26890.CDS.96 and g.26890.CDS.503).
- Ammonium [extracellular space] <=> Ammonium [cytosol]. Transport of Ammonium ion, no gene assigned.
- ATP [cytosol] + Water [cytosol] + Nitrate [extracellular space] => ADP [cytosol] + proton [cytosol] + Nitrate [cytosol] + hydrogenphosphate [cytosol]. nitrate transport via ABC system, encoded by g.26890.CDS.1357.
- O2 [extracellular space] <=> O2 [cytosol]. O2 Transport (Diffusion), encoded by unknown gene.
- octadecanoate (n-C18:0) [extracellular space] <=> octadecanoate (n-C18:0) [cytosol]. Fatty Acid Transport via Diffusion, no gene assigned.
- proton [extracellular space] + Ornithine [extracellular space] <=> proton [cytosol] + Ornithine [cytosol]. orntithine reversible transport in via proton symport, no gene assigned.
- ATP [cytosol] + Water [cytosol] + Lead [cytosol] => ADP [cytosol] + proton [cytosol] + Lead [extracellular space] + hydrogenphosphate [cytosol]. Lead (Pb+2) ABC transporter, encoded by g.26890.CDS.409 or g.26890.CDS.370.
- proton [extracellular space] + L-phenylalanine [extracellular space] <=> proton [cytosol] + L-phenylalanine [cytosol]. L-phenylalanine reversible transport via proton symport, no gene assigned.
- ATP [cytosol] + Water [cytosol] + hydrogenphosphate [extracellular space] => ADP [cytosol] + proton [cytosol] + 2 hydrogenphosphate [cytosol]. phosphate transport via ABC system (EC 3.6.3.27), no gene assigned.
- 3 Sodium [extracellular space] + hydrogenphosphate [extracellular space] => 3 Sodium [cytosol] + hydrogenphosphate [cytosol]. PIt7ir, encoded by g.26890.CDS.814.
- ATP [cytosol] + Water [cytosol] + (R)-Pantothenate [extracellular space] => ADP [cytosol] + proton [cytosol] + hydrogenphosphate [cytosol] + (R)-Pantothenate [cytosol]. Pantothenate transport via ECF transporter, no gene assigned.
- propionate [cytosol] => propionate [extracellular space]. propionate transporter, irreversible, no gene assigned.
- proton [extracellular space] + L-proline [extracellular space] <=> proton [cytosol] + L-proline [cytosol]. L-Proline Reversible Transport via Proton Symport, no gene assigned.
- ATP [cytosol] + Water [cytosol] + Pyridoxamine [extracellular space] => ADP [cytosol] + proton [cytosol] + hydrogenphosphate [cytosol] + Pyridoxamine [cytosol]. Pyridoxamine transport via ECF transporter, no gene assigned.
- ATP [cytosol] + Water [cytosol] + Pyridoxine [extracellular space] => ADP [cytosol] + proton [cytosol] + hydrogenphosphate [cytosol] + Pyridoxine [cytosol]. Pyridoxine transport via ECF transporter, no gene assigned.
- ATP [cytosol] + Water [cytosol] + Pyridoxal [extracellular space] => ADP [cytosol] + proton [cytosol] + hydrogenphosphate [cytosol] + Pyridoxal [cytosol]. Pyridoxal transport via ECF transporter, no gene assigned.
- ATP [cytosol] + Water [cytosol] + Ubiquinone-8 [extracellular space] => ADP [cytosol] + proton [cytosol] + hydrogenphosphate [cytosol] + Ubiquinone-8 [cytosol]. Ubiquinone-8 uptake via ABC transporter, no gene assigned.
- proton [extracellular space] + Riboflavin [extracellular space] <=> proton [cytosol] + Riboflavin [cytosol]. riboflavin transport in via proton symport reversible, encoded by g.26890.CDS.1380.
- proton [extracellular space] + L-serine [extracellular space] <=> proton [cytosol] + L-serine [cytosol]. L-serine reversible transport via proton symport, no gene assigned.
- ATP [cytosol] + Water [cytosol] + Siroheme [extracellular space] => ADP [cytosol] + proton [cytosol] + hydrogenphosphate [cytosol] + Siroheme [cytosol]. Siroheme transport via ABC system, no gene assigned.
- proton [extracellular space] + sulfate [extracellular space] <=> proton [cytosol] + sulfate [cytosol]. sulfate transport in via proton symport, encoded by unknown gene.
- ATP [cytosol] + Water [cytosol] + Spermidine [extracellular space] => ADP [cytosol] + proton [cytosol] + hydrogenphosphate [cytosol] + Spermidine [cytosol]. spermidine transport via ABC system (EC 3.6.3.31), encoded by unknown gene.
- proton [extracellular space] + Succinate [extracellular space] <=> proton [cytosol] + Succinate [cytosol]. succinate transport via proton symport, no gene assigned.
- ATP [cytosol] + Water [cytosol] + sulfoacetate [extracellular space] => ADP [cytosol] + proton [cytosol] + hydrogenphosphate [cytosol] + sulfoacetate [cytosol]. sulfoacetate transport via ABC system, encoded by unknown genes and g.26890.CDS.1155.
- ATP [cytosol] + Water [cytosol] + Taurine [extracellular space] => ADP [cytosol] + proton [cytosol] + hydrogenphosphate [cytosol] + Taurine [cytosol]. taurine transport via ABC system (EC 3.6.3.36), encoded by (g.26890.CDS.1155 and unknown genes or g.26890.CDS.1357.
- proton [extracellular space] + Thymidine [extracellular space] <=> proton [cytosol] + Thymidine [cytosol]. Thymidine Transport in via Proton Symport Reversible, no gene assigned.
- proton [cytosol] + Thiamin [extracellular space] <=> proton [extracellular space] + Thiamin [cytosol]. Thiamine Transport in via Proton Antiport, encoded by unknown gene.
- proton [extracellular space] + L-threonine [extracellular space] <=> proton [cytosol] + L-threonine [cytosol]. L-threonine reversible transport via proton symport, no gene assigned.
- proton [extracellular space] + L-tryptophan [extracellular space] <=> proton [cytosol] + L-tryptophan [cytosol]. L-tryptophan reversible transport via proton symport, encoded by g.26890.CDS.722.
- proton [extracellular space] + L-tyrosine [extracellular space] <=> proton [cytosol] + L-tyrosine [cytosol]. L-tyrosine reversible transport via proton symport, no gene assigned.
- proton [extracellular space] + uracil [extracellular space] => proton [cytosol] + uracil [cytosol]. uracil transport in via proton symport, encoded by g.26890.CDS.139.
- proton [extracellular space] + Uridine [extracellular space] <=> proton [cytosol] + Uridine [cytosol]. Uridine Transport in via Proton Symport Reversible, no gene assigned.
- proton [extracellular space] + L-valine [extracellular space] <=> proton [cytosol] + L-valine [cytosol]. L-valine reversible transport via proton symport, encoded by unknown gene.
- ATP [cytosol] + Water [cytosol] + Zinc [extracellular space] => ADP [cytosol] + proton [cytosol] + hydrogenphosphate [cytosol] + Zinc [cytosol]. zinc transport via ABC system (EC 3.6.3.5), encoded by g.26890.CDS.460 and g.26890.CDS.641 and g.26890.CDS.910.
- L-glutamate(1-) [extracellular space] + Sodium [extracellular space] => L-glutamate(1-) [cytosol] + Sodium [cytosol]. Major Facilitator (Mfs) Tcdb:2.A.18.6.3, encoded by g.26890.CDS.78.
- Chloride [extracellular space] <=> Chloride [cytosol]. Major Facilitator(MFS) TCDB:2.A.1.14.6, encoded by unknown gene.
- ATP [cytosol] + Cu2+ [extracellular space] + Water [cytosol] => ADP [cytosol] + Cu2+ [cytosol] + proton [cytosol] + hydrogenphosphate [cytosol]. Copper transport via ABC system (EC 3.6.3.4), encoded by g.26890.CDS.409 or g.26890.CDS.370.
- ATP [cytosol] + Cu2+ [cytosol] + Water [cytosol] => ADP [cytosol] + Cu2+ [extracellular space] + proton [cytosol] + hydrogenphosphate [cytosol]. Copper export via ATPase (EC 3.6.3, 3.6.3.4), encoded by g.26890.CDS.409 or g.26890.CDS.370.
- ATP [cytosol] + Water [cytosol] + D-ribose [cytosol] => ADP [cytosol] + proton [cytosol] + hydrogenphosphate [cytosol] + D-ribose [extracellular space]. D-ribose transport out via ABC system, encoded by g.26890.CDS.584 and g.26890.CDS.52 and g.26890.CDS.323 and g.26890.CDS.674.
- ATP [cytosol] + Water [cytosol] + D-ribose [extracellular space] => ADP [cytosol] + proton [cytosol] + hydrogenphosphate [cytosol] + D-ribose [cytosol]. D-ribose transport via ABC system (EC 3.6.3.17), encoded by g.26890.CDS.52 and g.26890.CDS.323 and g.26890.CDS.674 and g.26890.CDS.584.

Genes: g.26890.CDS.1114, g.26890.CDS.1299, g.26890.CDS.1218, g.26890.CDS.993, g.26890.CDS.602, g.26890.CDS.222, g.26890.CDS.1155, g.26890.CDS.370, g.26890.CDS.409, g.26890.CDS.815, g.26890.CDS.859, g.26890.CDS.52, g.26890.CDS.674, g.26890.CDS.323, g.26890.CDS.584, g.26890.CDS.73, g.26890.CDS.1340, g.26890.CDS.1266, g.26890.CDS.1625, g.26890.CDS.1498, g.26890.CDS.1108, g.26890.CDS.1670, g.26890.CDS.486, g.26890.CDS.315, g.26890.CDS.1129, g.26890.CDS.1560, g.26890.CDS.1631, g.26890.CDS.1576, g.26890.CDS.1804, g.26890.CDS.1436, g.26890.CDS.503, g.26890.CDS.96, g.26890.CDS.1357, g.26890.CDS.814, g.26890.CDS.1380, g.26890.CDS.722, g.26890.CDS.139, g.26890.CDS.460, g.26890.CDS.641, g.26890.CDS.910, g.26890.CDS.78